Pathway: Glyoxylate and dicarboxylate metabolism - Klebsiella pneumoniae subsp. pneumoniae KPR0928
KEGG pathway kpq00630
Organism: Klebsiella pneumoniae subsp. pneumoniae KPR0928 (Prokaryotes > Bacteria > Enterobacteria > Klebsiella)
Genes are placed on KEGG's reference pathway by orthology. The organism may not use every step.
Class: Metabolism > Carbohydrate metabolism

## Glyoxylate cycle (module M00012, complete in this genome)
Step 1: Acetyl-CoA + Oxaloacetate <=> Citrate. Citrate + CoA <=> Acetyl-CoA + H2O + Oxaloacetate (R00351, EC 2.3.3.1). Catalysed by citrate synthase: gltA (KPR0928_06435), gltA (KPR0928_07735).
Step 2: Citrate <=> cis-Aconitate. Citrate <=> cis-Aconitate + H2O (R01325, EC 4.2.1.3). Catalysed by aconitate hydratase 2 / 2-methylisocitrate dehydratase: KPR0928_04255; aconitate hydratase A / 2-methylisocitrate dehydratase: KPR0928_10960.
Step 3: cis-Aconitate <=> Isocitrate. Isocitrate <=> cis-Aconitate + H2O (R01900, EC 4.2.1.3). Catalysed by aconitate hydratase 2 / 2-methylisocitrate dehydratase: KPR0928_04255; aconitate hydratase A / 2-methylisocitrate dehydratase: KPR0928_10960.
Step 4: Isocitrate => Glyoxylate. Isocitrate <=> Succinate + Glyoxylate (R00479, EC 4.1.3.1). Catalysed by isocitrate/methylisocitrate lyase: KPR0928_01265.
Step 5: Acetyl-CoA + Glyoxylate <=> (S)-Malate. (S)-Malate + CoA <=> Acetyl-CoA + H2O + Glyoxylate (R00472, EC 2.3.3.9). Catalysed by malate synthase: KPR0928_01260.
Step 6: (S)-Malate <=> Oxaloacetate. (S)-Malate + NAD+ <=> Oxaloacetate + NADH + H+ (R00342, EC 1.1.1.37). Catalysed by malate dehydrogenase: KPR0928_23280.

## Further reactions
- Acetyl-CoA => Acetoacetyl-CoA. 2 Acetyl-CoA <=> CoA + Acetoacetyl-CoA (R00238, EC 2.3.1.9). Catalysed by acetyl-CoA C-acetyltransferase: KPR0928_13120, KPR0928_14960, KPR0928_21080.
- 2-Phosphoglycolate => Glycolate. 2-Phosphoglycolate + H2O <=> Glycolate + Orthophosphate (R01334, EC 3.1.3.18). Catalysed by phosphoglycolate phosphatase: KPR0928_23950.
- Hydrogen peroxide => Oxygen. 2 Hydrogen peroxide <=> Oxygen + 2 H2O (R00009, EC 1.11.1.6). Catalysed by catalase: katE (KPR0928_10750).
- Glyoxylate + L-Glutamate => 2-Oxoglutarate + Glycine. Glycine + 2-Oxoglutarate <=> Glyoxylate + L-Glutamate (R00372, EC 2.6.1.-). Catalysed by 2-aminoadipate transaminase: KPR0928_22140.
- Glyoxylate => Glycine. L-Alanine + Glyoxylate <=> Pyruvate + Glycine (R00369, EC 2.6.1.-). Catalysed by 2-aminoadipate transaminase: KPR0928_22140.
- Glycine => L-Serine. 5,10-Methylenetetrahydrofolate + Glycine + H2O <=> Tetrahydrofolate + L-Serine (R00945, EC 2.1.2.1). Catalysed by glycine hydroxymethyltransferase: KPR0928_19275.
- Hydroxypyruvate => D-Glycerate. D-Glycerate + NAD+ <=> Hydroxypyruvate + NADH + H+ (R01388, EC 1.1.1.81). Catalysed by glyoxylate/hydroxypyruvate/2-ketogluconate reductase: KPR0928_24765; glyoxylate/hydroxypyruvate reductase: ghrA (KPR0928_09840), KPR0928_19660.
- Hydroxypyruvate => D-Glycerate. D-Glycerate + NADP+ <=> Hydroxypyruvate + NADPH + H+ (R01392, EC 1.1.1.79, 1.1.1.81). Catalysed by glyoxylate/hydroxypyruvate/2-ketogluconate reductase: KPR0928_24765; glyoxylate/hydroxypyruvate reductase: ghrA, KPR0928_19660.
- Glycine => Ammonia. Glycine + Tetrahydrofolate + NAD+ <=> 5,10-Methylenetetrahydrofolate + Ammonia + CO2 + NADH + H+ (R01221, EC 1.4.1.27). Catalysed by glycine cleavage system P protein (glycine dehydrogenase): KPR0928_21450; dihydrolipoyl dehydrogenase: KPR0928_04235; glycine cleavage system T protein (aminomethyltransferase): gcvT (KPR0928_21460); glycine cleavage system H protein: KPR0928_21455.
- Formate <=> CO2. Formate + NAD+ <=> H+ + CO2 + NADH (R00519, EC 1.17.1.9). Catalysed by formate dehydrogenase major subunit: KPR0928_00215, KPR0928_00220; formate dehydrogenase iron-sulfur subunit: KPR0928_00210; formate dehydrogenase subunit gamma: KPR0928_00205.
- Glycolaldehyde <=> Glycolate. Glycolaldehyde + NAD+ + H2O <=> Glycolate + NADH + H+ (R01333, EC 1.2.1.21). Catalysed by lactaldehyde dehydrogenase / glycolaldehyde dehydrogenase: KPR0928_12035.
- Glycolate <=> Glyoxylate. Glycolate + NADP+ <=> Glyoxylate + NADPH + H+ (R00465, EC 1.1.1.79). Catalysed by glyoxylate/hydroxypyruvate/2-ketogluconate reductase: KPR0928_24765; glyoxylate/hydroxypyruvate reductase: ghrA, KPR0928_19660.
- L-Glutamate => L-Glutamine. ATP + L-Glutamate + Ammonia <=> ADP + Orthophosphate + L-Glutamine (R00253, EC 6.3.1.2). Catalysed by glutamine synthetase: glnA (KPR0928_00155).
- D-Glycerate <=> 2-Hydroxy-3-oxopropanoate. D-Glycerate + NAD+ <=> 2-Hydroxy-3-oxopropanoate + NADH + H+ (R01745, EC 1.1.1.60). Catalysed by 2-hydroxy-3-oxopropionate reductase: garR (KPR0928_22785).
- D-Glycerate <=> 2-Hydroxy-3-oxopropanoate. D-Glycerate + NADP+ <=> 2-Hydroxy-3-oxopropanoate + NADPH + H+ (R01747, EC 1.1.1.60). Catalysed by 2-hydroxy-3-oxopropionate reductase: garR.
- D-Glycerate => 2-Phospho-D-glycerate. D-Glycerate + ATP <=> 2-Phospho-D-glycerate + ADP (R08572, EC 2.7.1.165). Catalysed by glycerate 2-kinase: KPR0928_13100, KPR0928_20425, KPR0928_22780; glycerate 2-kinase: KPR0928_10860.
- Acetate => Acetyl-CoA. ATP + Acetate + CoA <=> AMP + Diphosphate + Acetyl-CoA (R00235, EC 6.2.1.1). Catalysed by acetyl-CoA synthetase: KPR0928_01680.
- 4-Hydroxy-2-oxoglutarate <=> Pyruvate + Glyoxylate (R00470, EC 4.1.3.42). Catalysed by 2-dehydro-3-deoxyphosphogluconate aldolase / (4S)-4-hydroxy-2-oxoglutarate aldolase: KPR0928_16570.
- N-Formylderivatives => Formate. 10-Formyltetrahydrofolate + H2O <=> Formate + Tetrahydrofolate (R00944, EC 3.5.1.10). Catalysed by formyltetrahydrofolate deformylase: KPR0928_15740.
- Ethylene glycol <=> Glycolaldehyde. Ethylene glycol + NAD+ <=> Glycolaldehyde + NADH + H+ (R01781, EC 1.1.1.77). Catalysed by lactaldehyde reductase: KPR0928_20540.
- meso-Tartaric acid <=> 2-Hydroxy-3-oxosuccinate. meso-Tartaric acid + NAD+ <=> 2-Hydroxy-3-oxosuccinate + NADH + H+ (R02545, EC 1.1.1.93). Catalysed by tartrate dehydrogenase/decarboxylase / D-malate dehydrogenase: KPR0928_09635, KPR0928_10855.
- (R,R)-Tartaric acid <=> 2-Hydroxy-3-oxosuccinate. (R,R)-Tartaric acid + NAD+ <=> 2-Hydroxy-3-oxosuccinate + NADH + H+ (R06180, EC 1.1.1.93). Catalysed by tartrate dehydrogenase/decarboxylase / D-malate dehydrogenase: KPR0928_09635, KPR0928_10855.

## Modules complete in this genome
- Glyoxylate cycle (M00012)
- Glycine cleavage system (M00621)
